Organism: Escherichia coli
Category: Metabolic

Description:
Phospholipids are membrane components in E. coli. The major phospholipids of E. coli are phosphatidylethanolamine, phosphatidylglycerol, and cardiolipin. All phospholipids contain sn-glycerol-3-phosphate esterified with fatty acids at the sn-1 and sn-2 positions. The reaction starts from a glycerone phosphate (dihydroxyacetone phosphate) produced in glycolysis. The glycerone phosphate is transformed into an sn-glycerol 3-phosphate (glycerol 3 phosphate) by NADPH-driven glycerol-3-phosphate dehydrogenase. sn-Glycerol 3-phosphate is transformed to a 1-acyl-sn-glycerol 3-phosphate (lysophosphatidic acid). This can be achieved by an sn-glycerol-3-phosphate acyltransferase that interacts either with a long-chain acyl-CoA or with an acyl-[acp]. The 1-acyl-sn-glycerol 3-phosphate is transformed into a 1,2-diacyl-sn-glycerol 3-phosphate (phosphatidic acid) through a 1-acylglycerol-3-phosphate O-acyltransferase. This compound is then converted into a CPD-diacylglycerol through a CTP phosphatidate cytididyltransferase. CPD-diacylglycerol can be transformed either into an L-1-phosphatidylserine or an L-1-phosphatidylglycerol-phosphate through a phosphatidylserine synthase or a phosphatidylglycerophosphate synthase, respectively. The L-1-phosphatidylserine transforms into L-1-phosphatidylethanolamine through a phosphatidylserine decarboxylase. On the other hand, L-1-phosphatidylglycerol-phosphate gets transformed into an L-1-phosphatidyl-glycerol through a phosphatidylglycerophosphatase. These 2 products combine to produce a cardiolipin and an ethanolamine. The L-1 phosphatidyl-glycerol can also interact with cardiolipin synthase resulting in a glycerol and a cardiolipin.

References:
PMID 26443744

Pathway: Cardiolipin Biosynthesis CL(18:1(9Z)/18:4(6Z,9Z,12Z,15Z)/16:1(9Z)/18:1(9Z)) (PW765878)